One subsystem of Path2Models BMID000000140855, a genome-scale metabolic model of Capnocytophaga canimorsus (strain 5): 25 reactions and 17 genes.
The model assigns no subsystems; reactions are grouped by the KEGG pathway of their KEGG reaction, so a group may be only a fragment of its pathway. Arrows are two-way because the pipeline did not curate directions.

reaction | equation | compartment | EC | gene rule | PMID
dihydrofolate:NAD+ oxidoreductase | H(+) + NADH(2-) + folate ⇌ dihydrofolate(2-) + NAD(+) | intracellular | 1.5.1.3 | Ccan_01170 | -
5,6,7,8-tetrahydrofolate:NAD+ oxidoreductase | H(+) + NADH(2-) + dihydrofolate(2-) ⇌ (6S)-5,6,7,8-tetrahydrofolate + NAD(+) | intracellular | 1.5.1.3 | Ccan_01170 | -
5,6,7,8-tetrahydrofolate:NAD+ oxidoreductase | 2 H(+) + 2 NADH(2-) + folate ⇌ (6S)-5,6,7,8-tetrahydrofolate + 2 NAD(+) | intracellular | 1.5.1.3 | Ccan_01170 | -
5,6,7,8-tetrahydrofolate:NADP+ oxidoreductase | H(+) + dihydrofolate(2-) + NADPH ⇌ NADP(+) + (6S)-5,6,7,8-tetrahydrofolate | intracellular | 1.5.1.3 | Ccan_01170 or MetaCyc_GH4O_117_MONOMER or MetaCyc_GH4O_118_MONOMER | -
dihydrofolate:NADP+ oxidoreductase | H(+) + NADPH + folate ⇌ dihydrofolate(2-) + NADP(+) | intracellular | 1.5.1.3 | Ccan_01170 | -
7,8-dihydropteroate:L-glutamate ligase (ADP-forming) | H(+) + dihydrofolate(2-) + ADP + phosphate ⇌ ATP + L-glutamate + 7,8-dihydropteroate | intracellular | 6.3.2.12, 6.3.2.17 | Ccan_07130 or MetaCyc_GH4O_733_MONOMER | -
2-amino-4-hydroxy-6-hydroxymethyl-7,8-dihydropteridine-diphosphate:4-aminobenzoate 2-amino-4-hydroxydihydropteridine-6-methenyltransferase | 2-Amino-4-hydroxy-6-hydroxymethyl-7,8-dihydropteridine diphosphate + 4-aminobenzoate ⇌ diphosphate(3-) + 7,8-dihydropteroate | intracellular | 2.5.1.15 | Ccan_16650 or MetaCyc_GH4O_1710_MONOMER | -
2-amino-4-hydroxy-6-hydroxymethyl-7,8-dihydropteridine:4-aminobenzoate 2-amino-4-hydroxydihydropteridine-6-methenyltransferase | H2O + 7,8-dihydropteroate ⇌ 4-aminobenzoate + 2-amino-6-(hydroxymethyl)-7,8-dihydropteridin-4-ol | intracellular | 2.5.1.15 | Ccan_16650 | -
2-amino-4-hydroxy-6-(D-erythro-1,2,3-trihydroxypropyl)-7,8-dihydropteridine glycolaldehyde-lyase | 7,8-dihydroneopterin ⇌ glycolaldehyde + 2-amino-6-(hydroxymethyl)-7,8-dihydropteridin-4-ol | intracellular | 4.1.2.25 | Ccan_00900 or MetaCyc_GH4O_91_MONOMER | -
ATP:2-amino-4-hydroxy-6-hydroxymethyl-7,8-dihydropteridine 6'-pyrophosphotransferase | H(+) + 2-Amino-4-hydroxy-6-hydroxymethyl-7,8-dihydropteridine diphosphate + AMP ⇌ ATP + 2-amino-6-(hydroxymethyl)-7,8-dihydropteridin-4-ol | intracellular | 2.7.6.3 | MetaCyc_GH4O_484_MONOMER | -
4-amino-4-deoxychorismate pyruvate-lyase | H(+) + pyruvate + 4-aminobenzoate ⇌ 4-amino-4-deoxychorismate(1-) | intracellular | 4.1.3.38 | MetaCyc_GH4O_1516_MONOMER | -
chorismate:L-glutamine aminotransferase | chorismate(2-) + L-glutamine zwitterion ⇌ 4-amino-4-deoxychorismate(1-) + L-glutamate | intracellular | 2.6.1.85 | Ccan_13740 or MetaCyc_GH4O_1415_MONOMER | -
Tetrahydrofolyl-[Glu](n):L-glutamate gamma-ligase (ADP-forming) | Tetrahydrofolyl-[Glu](n) + ATP + L-glutamate ⇌ Tetrahydrofolyl-[Glu](n) + ADP + phosphate | intracellular | 6.3.2.17 | Ccan_07130 | -
Tetrahydrofolate:L-glutamate gamma-ligase (ADP-forming) | ATP + (6S)-5,6,7,8-tetrahydrofolate + L-glutamate ⇌ a tetrahydrofolate-glutamate + ADP + phosphate | intracellular | 6.3.2.17 | Ccan_07130 | -
R04638 | H2O + 7,8-dihydroneopterin 3'-triphosphate(4-) ⇌ H(+) + diphosphate(3-) + 7,8-dihydroneopterin 3'-phosphate(2-) | intracellular | 3.6.1.-, 3.6.1.n4 | - | -
R04621 | phosphate + 7,8-dihydroneopterin ⇌ 7,8-dihydroneopterin 3'-phosphate(2-) + H2O | intracellular | 3.6.1.- | - | -
5,6,7,8-tetrahydrofolate:NADP+ oxidoreductase | 2 H(+) + 2 NADPH + folate ⇌ 2 NADP(+) + (6S)-5,6,7,8-tetrahydrofolate | intracellular | 1.5.1.3 | Ccan_01170 | -
7-aminomethyl-7-carbaguanine:NADP+ oxidoreductase | 3 H(+) + 7-cyano-7-deazaguanine + 2 NADPH ⇌ 7-ammoniomethyl-7-deazaguanine + 2 NADP(+) | intracellular | 1.7.1.13 | - | -
GTP 8,9-hydrolase | H(+) + H2O + GTP ⇌ Formamidopyrimidine nucleoside triphosphate | intracellular | 3.5.4.16 | Ccan_03840 | -
formamidopyrimidine nucleoside triphosphate amidohydrolase | H2O + Formamidopyrimidine nucleoside triphosphate ⇌ 2 H(+) + formate + triaminopyrimidine triphosphate | intracellular | 3.5.4.16 | Ccan_03840 | -
2,5-Diaminopyrimidine nucleoside triphosphate mutase | H(+) + triaminopyrimidine triphosphate ⇌ 2,5-Diamino-6-(5'-triphosphoryl-3',4'-trihydroxy-2'-oxopentyl)- amino-4-oxopyrimidine | intracellular | 3.5.4.16 | Ccan_03840 | -
2-Amino-4-hydroxy-6-(erythro-1,2,3-trihydroxypropyl) dihydropteridine triphosphate hydrolase | H(+) + H2O + 7,8-dihydroneopterin 3'-triphosphate(4-) ⇌ 2,5-Diamino-6-(5'-triphosphoryl-3',4'-trihydroxy-2'-oxopentyl)- amino-4-oxopyrimidine | intracellular | 3.5.4.16 | Ccan_03840 | -
2-Amino-4-hydroxy-6-(erythro-1,2,3-trihydroxypropyl) dihydropteridine triphosphate phosphohydrolase (alkaline optimum) | 3 H2O + 7,8-dihydroneopterin 3'-triphosphate(4-) ⇌ 2 H(+) + 3 phosphate + 7,8-dihydroneopterin | intracellular | 3.1.3.1 | Ccan_15370 | -
2-amino-4-hydroxy-6-(erythro-1,2,3-trihydroxypropyl) dihydropteridine triphosphate lyase | H(+) + triphosphate(4-) + 6-pyruvoyl-5,6,7,8-tetrahydropterin ⇌ H(+) + 7,8-dihydroneopterin 3'-triphosphate(4-) | intracellular | 4.2.3.12 | Ccan_03940 or MetaCyc_GH4O_402_MONOMER | -
7,8-dihydroneopterin 3'-triphosphate acetaldehyde-lyase (6-carboxy-5,6,7,8-tetrahydropterin and triphosphate-forming) | H(+) + H2O + 7,8-dihydroneopterin 3'-triphosphate(4-) ⇌ 2 H(+) + 6-carboxy-5,6,7,8-tetrahydropterin + triphosphate(4-) + acetaldehyde | intracellular | 4.1.2.50 | Ccan_03940 | -

Subsystem: Folate biosynthesis